Transport reactions in Homo sapiens (part 1 of 23)
Subsystem of blankName (saracardoso/Metabolic_Models), a genome-scale metabolic model of Homo sapiens. It holds 4034 reactions and 586 genes.

1. MAR07294
   glucosyl-(alpha-D-mannosyl)6-beta-D-mannosyl-diacetylchitobiosyl-L-asparagine (protein) [endoplasmic reticulum] => glucosyl-(alpha-D-mannosyl)6-beta-D-mannosyl-diacetylchitobiosyl-L-asparagine (protein) [Golgi apparatus]
   MetaNetX MNXR99837

2. MAR07295
   (alpha-D-Glucosyl)3-(alpha-D-mannosyl)8-beta-D-mannosyl-diacetylchitobiosyl-L-asparagine (protein) [endoplasmic reticulum] => (alpha-D-Glucosyl)3-(alpha-D-mannosyl)8-beta-D-mannosyl-diacetylchitobiosyl-L-asparagine (protein) [Golgi apparatus]
   MetaNetX MNXR99853 Closed in the default model.

3. MAR07296
   (alpha-D-Glucosyl)2-(alpha-D-mannosyl)8-beta-D-mannosyl-diacetylchitobiosyl-L-asparagine (protein) [endoplasmic reticulum] => (alpha-D-Glucosyl)2-(alpha-D-mannosyl)8-beta-D-mannosyl-diacetylchitobiosyl-L-asparagine (protein) [Golgi apparatus]
   MetaNetX MNXR99851 Closed in the default model.

4. MAR07297
   (alpha-D-Glucosyl)-(alpha-D-mannosyl)8-beta-D-mannosyl-diacetylchitobiosyl-L-asparagine (protein) [endoplasmic reticulum] => (alpha-D-Glucosyl)-(alpha-D-mannosyl)8-beta-D-mannosyl-diacetylchitobiosyl-L-asparagine (protein) [Golgi apparatus]
   MetaNetX MNXR99840 Closed in the default model.

5. MAR07298
   glucosyl-(alpha-D-mannosyl)7-beta-D-mannosyl-diacetylchitobiosyl-L-asparagine, isoform B (protein) [endoplasmic reticulum] => glucosyl-(alpha-D-mannosyl)7-beta-D-mannosyl-diacetylchitobiosyl-L-asparagine, isoform B (protein) [Golgi apparatus]
   MetaNetX MNXR99838 Closed in the default model.

6. MAR07299
   glucosyl-(alpha-D-mannosyl)7-beta-D-mannosyl-diacetylchitobiosyl-L-asparagine, isoform C (protein) [endoplasmic reticulum] => glucosyl-(alpha-D-mannosyl)7-beta-D-mannosyl-diacetylchitobiosyl-L-asparagine, isoform C (protein) [Golgi apparatus]
   MetaNetX MNXR99839 Closed in the default model.

7. MAR07300
   (alpha-D-mannosyl)7-beta-D-mannosyl-diacetylchitobiosyl-L-asparagine, isoform B (protein) [endoplasmic reticulum] => (alpha-D-mannosyl)7-beta-D-mannosyl-diacetylchitobiosyl-L-asparagine, isoform B (protein) [Golgi apparatus]
   MetaNetX MNXR101323 Closed in the default model.

8. MAR02514
   (4Z,7Z,10Z,13Z,16Z,19Z)-docosahexaenoyl-CoA [cytosol] <=> (4Z,7Z,10Z,13Z,16Z,19Z)-docosahexaenoyl-CoA [peroxisome]

9. MAR02412
   (4Z,7Z,10Z,13Z,16Z)-docosapentaenoyl-CoA [cytosol] <=> (4Z,7Z,10Z,13Z,16Z)-docosapentaenoyl-CoA [peroxisome]

10. MAR03106
   acetyl-CoA [cytosol] <=> acetyl-CoA [peroxisome]

11. MAR03481
   phytanoyl-CoA [cytosol] <=> phytanoyl-CoA [peroxisome]
   Genes: SCP2

12. MAR03517
   4(R),8-dimethyl-nonanoyl-CoA [cytosol] <=> 4(R),8-dimethyl-nonanoyl-CoA [peroxisome]

13. MAR01619, EC 6.2.1.7
   3alpha,7alpha,12alpha-trihydroxy-5beta-cholestanate [cytosol] => 3alpha,7alpha,12alpha-trihydroxy-5beta-cholestanate [endoplasmic reticulum]
   Genes: SLC27A5 or SLC27A2
   Evidence: PMID 12543708
   MetaNetX MNXR104803 Closed in the default model.

14. MAR01620, EC 6.2.1.7
   3alpha,7alpha,12alpha-trihydroxy-5beta-cholestanate [cytosol] => 3alpha,7alpha,12alpha-trihydroxy-5beta-cholestanate [mitochondria]
   Genes: SLC27A5 or SLC27A2
   Evidence: PMID 12543708
   KEGG R04507; MetaNetX MNXR105206, MNXR108935 Closed in the default model.

15. Lipid, Flip-Flop Intracellular Transport, EC 2.3.1.21
   3alpha,7alpha,12alpha-trihydroxy-5beta-cholestanate [mitochondria] => 3alpha,7alpha,12alpha-trihydroxy-5beta-cholestanate [peroxisome]
   Evidence: PMID 12840657
   MetaNetX MNXR104803 Closed in the default model.

16. MAR01622
   3alpha,7alpha,12alpha-trihydroxy-5beta-cholestanate [cytosol] + ATP [cytosol] + H2O [cytosol] => 3alpha,7alpha,12alpha-trihydroxy-5beta-cholestanate [peroxisome] + ADP [cytosol] + H+ [cytosol] + Pi [cytosol]
   Genes: ABCD3
   Evidence: PMID 17173541
   MetaNetX MNXR106326 Closed in the default model.

17. MAR01623
   3alpha,7alpha,12alpha-trihydroxy-5beta-cholestanate [cytosol] => 3alpha,7alpha,12alpha-trihydroxy-5beta-cholestanate [peroxisome] Closed in the default model.

18. MAR01629, EC 1.14.13.95
   25(R)THCA-CoA [cytosol] <=> 25(R)THCA-CoA [peroxisome]
   Genes: CYP8B1
   Evidence: PMID 12543708
   MetaNetX MNXR125295

19. MAR01630, EC 1.14.13.95
   25(R)THCA-CoA [cytosol] <=> 25(R)THCA-CoA [mitochondria]
   Genes: CYP8B1
   Evidence: PMID 12543708
   MetaNetX MNXR125295

20. MAR01631, EC 1.14.13.95
   25(R)THCA-CoA [cytosol] => 25(R)THCA-CoA [endoplasmic reticulum]
   Genes: CYP8B1
   Evidence: PMID 12543708
   MetaNetX MNXR125295 Closed in the default model.

21. Postulated Transport Reaction
   25(R)THCA-CoA [endoplasmic reticulum] + ATP [endoplasmic reticulum] + H2O [endoplasmic reticulum] => 25(R)THCA-CoA [peroxisome] + ADP [endoplasmic reticulum] + H+ [endoplasmic reticulum] + Pi [endoplasmic reticulum]
   Evidence: PMID 12543708, 17034878
   MetaNetX MNXR105424 Closed in the default model.

22. MAR01665, EC 6.2.1.7
   cholate [peroxisome] => cholate [cytosol]
   Genes: SLC27A5 or SLC27A2
   Evidence: PMID 12543708
   MetaNetX MNXR125298 Closed in the default model.

23. MAR01850
   cholate [cytosol] <=> cholate [endoplasmic reticulum]
   Evidence: PMID 15975683
   MetaNetX MNXR105409

24. MAR08658
   ATP [cytosol] + cholate [cytosol] + H2O [cytosol] => ADP [cytosol] + cholate [extracellular] + H+ [cytosol] + Pi [cytosol]
   Genes: ABCB11 or ABCC3
   Rhea 50049, 50048; MetaNetX MNXR96698 Closed in the default model.

25. MAR08659
   cholate [extracellular] + HCO3- [cytosol] => cholate [cytosol] + HCO3- [extracellular]
   Genes: SLCO1A2 or SLCO1B3 or SLCO1B1
   MetaNetX MNXR96695 Closed in the default model.

26. MAR06060
   GSH [cytosol] + HCO3- [cytosol] + lithocholate [extracellular] <=> GSH [extracellular] + HCO3- [extracellular] + lithocholate [cytosol]
   Genes: SLCO1A2 and SLCO1B3
   Evidence: PMID 11076394, 11076396, 14579113
   MetaNetX MNXR106040

27. MAR06064
   GSH [cytosol] + HCO3- [cytosol] + tauroursodeoxycholate [extracellular] <=> GSH [extracellular] + HCO3- [extracellular] + tauroursodeoxycholate [cytosol]
   Genes: SLCO1A2 and SLCO1B3
   Evidence: PMID 11076394, 11076396, 14579113
   MetaNetX MNXR106044

28. MAR06095
   bilirubin [extracellular] + GSH [cytosol] + HCO3- [cytosol] <=> bilirubin [cytosol] + GSH [extracellular] + HCO3- [extracellular]
   Genes: SLCO1A2 and SLCO1B3
   Evidence: PMID 11076394, 11076396, 14579113
   MetaNetX MNXR106090

29. MAR04765
   bilirubin [cytosol] <=> bilirubin [endoplasmic reticulum]
   Evidence: PMID 12883891, 12856180, 11023036, 1554704, 18021224, 4553030, 793184, 8725559, 8781017, 12739169
   MetaNetX MNXR96262

30. MAR05004
   bilirubin [cytosol] + Na+ [cytosol] => bilirubin [endoplasmic reticulum] + Na+ [endoplasmic reticulum]
   Genes: CP
   Evidence: PMID 11023036, 1554704, 18021224, 4553030, 8725559
   MetaNetX MNXR105407 Closed in the default model.

31. MAR06220
   20-hydroxy-arachidonate [cytosol] + GSH [extracellular] + HCO3- [extracellular] => 20-hydroxy-arachidonate [extracellular] + GSH [cytosol] + HCO3- [cytosol]
   Genes: SLCO2A1
   Evidence: PMID 11076394, 11076396, 14579113
   MetaNetX MNXR106212 Closed in the default model.

32. MAR08771
   ATP [cytosol] + GSH [cytosol] + H2O [cytosol] => ADP [cytosol] + GSH [mitochondria] + H+ [cytosol] + Pi [cytosol]
   Rhea 29792, 29791; MetaNetX MNXR100447 Closed in the default model.

33. MAR06391
   AKG [cytosol] + GSH [mitochondria] <=> AKG [mitochondria] + GSH [cytosol]
   Genes: SLC25A11
   Evidence: PMID 15845418
   MetaNetX MNXR106328

34. MAR04237
   2-oxoadipate [cytosol] + AKG [mitochondria] <=> 2-oxoadipate [mitochondria] + AKG [cytosol]
   Genes: SLC25A21
   Evidence: PMID 14598172
   MetaNetX MNXR94819

35. MAR06014
   AKG [cytosol] + pyruvate [extracellular] <=> AKG [extracellular] + pyruvate [cytosol]
   Genes: SLC16A8 or SLC16A6 or SLC16A7 or SLC16A3 or SLC16A1 or SLC16A4 or SLC16A5
   Evidence: PMID 12739169
   MetaNetX MNXR105995

36. MAR04933
   AKG [extracellular] + Na+ [extracellular] => AKG [cytosol] + Na+ [cytosol]
   Genes: SLC25A19
   Evidence: PMID 11287335, 11327718
   MetaNetX MNXR95660 Closed in the default model.

37. MAR06022
   acetate [extracellular] + AKG [cytosol] => acetate [cytosol] + AKG [extracellular]
   Genes: SLC16A8 or SLC16A6 or SLC16A7 or SLC16A3 or SLC16A1 or SLC16A4 or SLC16A5
   Evidence: PMID 12739169
   MetaNetX MNXR106003 Closed in the default model.

38. MAR06001
   acetate [cytosol] + acetoacetate [extracellular] => acetate [extracellular] + acetoacetate [cytosol]
   Genes: SLC16A8 or SLC16A6 or SLC16A7 or SLC16A3 or SLC16A1 or SLC16A4 or SLC16A5
   Evidence: PMID 12739169
   MetaNetX MNXR105982 Closed in the default model.

39. MAR04934
   acetate [extracellular] + Na+ [extracellular] => acetate [cytosol] + Na+ [cytosol]
   Evidence: PMID 12107270, 12739169, 12829793, 17245649, 18375207, 8476015, 8557697, 9786900
   MetaNetX MNXR95430 Closed in the default model.

40. MAR06015
   acetate [cytosol] + pyruvate [extracellular] => acetate [extracellular] + pyruvate [cytosol]
   Genes: SLC16A8 or SLC16A6 or SLC16A7 or SLC16A3 or SLC16A1 or SLC16A4 or SLC16A5
   Evidence: PMID 12739169
   MetaNetX MNXR105996 Closed in the default model.

41. MAR04935
   acetate [extracellular] + H+ [extracellular] => acetate [cytosol] + H+ [cytosol]
   Genes: SLC16A8 or SLC16A6 or SLC16A7 or SLC16A3 or SLC16A1 or SLC16A4 or SLC16A5
   Evidence: PMID 12107270, 12739169, 12829793, 17173541, 17245649, 18305372, 18375207, 8476015, 8557697, 9651205, 9786900
   MetaNetX MNXR95429 Closed in the default model.

42. MAR06031
   acetate [cytosol] + formate [extracellular] <=> acetate [extracellular] + formate [cytosol]
   Genes: SLC16A8 or SLC16A6 or SLC16A7 or SLC16A3 or SLC16A1 or SLC16A4 or SLC16A5
   Evidence: PMID 12739169
   MetaNetX MNXR106012

43. MAR06008
   2-hydroxybutyrate [cytosol] + acetate [extracellular] => 2-hydroxybutyrate [extracellular] + acetate [cytosol]
   Genes: SLC16A8 or SLC16A6 or SLC16A7 or SLC16A3 or SLC16A1 or SLC16A4 or SLC16A5
   Evidence: PMID 12739169
   MetaNetX MNXR105989 Closed in the default model.

44. MAR06054
   (R)-3-hydroxybutanoate [cytosol] + 2-hydroxybutyrate [extracellular] => (R)-3-hydroxybutanoate [extracellular] + 2-hydroxybutyrate [cytosol]
   Genes: SLC16A8 or SLC16A6 or SLC16A7 or SLC16A3 or SLC16A1 or SLC16A4 or SLC16A5
   Evidence: PMID 12739169
   MetaNetX MNXR106035 Closed in the default model.

45. MAR05018
   (R)-3-hydroxybutanoate [extracellular] + H+ [extracellular] => (R)-3-hydroxybutanoate [cytosol] + H+ [cytosol]
   Genes: SLC16A8 or SLC16A6 or SLC16A7 or SLC16A3 or SLC16A1 or SLC16A4 or SLC16A5
   Evidence: PMID 12739169, 18305372
   MetaNetX MNXR96249 Closed in the default model.

46. MAR06021
   (R)-3-hydroxybutanoate [cytosol] + pyruvate [extracellular] => (R)-3-hydroxybutanoate [extracellular] + pyruvate [cytosol]
   Genes: SLC16A8 or SLC16A6 or SLC16A7 or SLC16A3 or SLC16A1 or SLC16A4 or SLC16A5
   Evidence: PMID 12739169
   MetaNetX MNXR106002 Closed in the default model.

47. MAR06041
   (R)-3-hydroxybutanoate [cytosol] + formate [extracellular] <=> (R)-3-hydroxybutanoate [extracellular] + formate [cytosol]
   Genes: SLC16A8 or SLC16A6 or SLC16A7 or SLC16A3 or SLC16A1 or SLC16A4 or SLC16A5
   Evidence: PMID 12739169
   MetaNetX MNXR106022

48. MAR06016
   formate [cytosol] + pyruvate [extracellular] => formate [extracellular] + pyruvate [cytosol]
   Genes: SLC16A8 or SLC16A6 or SLC16A7 or SLC16A3 or SLC16A1 or SLC16A4 or SLC16A5
   Evidence: PMID 12739169
   MetaNetX MNXR105997 Closed in the default model.

49. MAR06002
   acetoacetate [cytosol] + formate [extracellular] => acetoacetate [extracellular] + formate [cytosol]
   Genes: SLC16A8 or SLC16A6 or SLC16A7 or SLC16A3 or SLC16A1 or SLC16A4 or SLC16A5
   Evidence: PMID 12739169
   MetaNetX MNXR105983 Closed in the default model.

50. MAR04976
   acetoacetate [extracellular] + H+ [extracellular] => acetoacetate [cytosol] + H+ [cytosol]
   Genes: SLC16A8 or SLC16A6 or SLC16A7 or SLC16A3 or SLC16A1 or SLC16A4 or SLC16A5
   Evidence: PMID 12107270, 12739169, 12829793, 17173541, 17245649, 18305372, 18375207, 8476015, 8557697, 9786900
   MetaNetX MNXR95207 Closed in the default model.

51. MAR06000
   acetoacetate [cytosol] + pyruvate [extracellular] => acetoacetate [extracellular] + pyruvate [cytosol]
   Genes: SLC16A8 or SLC16A6 or SLC16A7 or SLC16A3 or SLC16A1 or SLC16A4 or SLC16A5
   Evidence: PMID 12739169
   MetaNetX MNXR105475 Closed in the default model.

52. MAR06004
   acetoacetate [extracellular] + L-lactate [cytosol] => acetoacetate [cytosol] + L-lactate [extracellular]
   Genes: SLC16A8 or SLC16A6 or SLC16A7 or SLC16A3 or SLC16A1 or SLC16A4 or SLC16A5
   Evidence: PMID 12739169
   MetaNetX MNXR105985 Closed in the default model.

53. MAR06003
   acetoacetate [cytosol] + propanoate [extracellular] => acetoacetate [extracellular] + propanoate [cytosol]
   Genes: SLC16A8 or SLC16A6 or SLC16A7 or SLC16A3 or SLC16A1 or SLC16A4 or SLC16A5
   Evidence: PMID 12739169
   MetaNetX MNXR105984 Closed in the default model.

54. MAR06006
   2-hydroxybutyrate [cytosol] + acetoacetate [extracellular] => 2-hydroxybutyrate [extracellular] + acetoacetate [cytosol]
   Genes: SLC16A8 or SLC16A6 or SLC16A7 or SLC16A3 or SLC16A1 or SLC16A4 or SLC16A5
   Evidence: PMID 12739169
   MetaNetX MNXR105987 Closed in the default model.

55. MAR08075
   2-hydroxybutyrate [extracellular] + H+ [extracellular] => 2-hydroxybutyrate [cytosol] + H+ [cytosol]
   Genes: SLC16A7 or SLC16A3 or SLC16A1
   MetaNetX MNXR94797

56. MAR06007
   2-hydroxybutyrate [cytosol] + pyruvate [extracellular] => 2-hydroxybutyrate [extracellular] + pyruvate [cytosol]
   Genes: SLC16A8 or SLC16A6 or SLC16A7 or SLC16A3 or SLC16A1 or SLC16A4 or SLC16A5
   Evidence: PMID 12739169
   MetaNetX MNXR105988 Closed in the default model.

57. MAR06020
   pyruvate [cytosol] + retinoate [extracellular] => pyruvate [extracellular] + retinoate [cytosol]
   Genes: SLC16A8 or SLC16A6 or SLC16A7 or SLC16A3 or SLC16A1 or SLC16A4 or SLC16A5
   Evidence: PMID 12739169
   MetaNetX MNXR106001 Closed in the default model.

58. MAR04928
   H+ [extracellular] + pyruvate [extracellular] => H+ [cytosol] + pyruvate [cytosol]
   Genes: SLC16A8 or SLC16A6 or SLC16A7 or SLC16A3 or SLC16A1 or SLC16A4 or SLC16A5
   Evidence: PMID 12739169, 18305372
   Rhea 64721, 64720; MetaNetX MNXR103385 Closed in the default model.

59. MAR04926
   H+ [cytosol] + pyruvate [cytosol] => H+ [mitochondria] + pyruvate [mitochondria]
   Genes: MPC1 or MPC2 or MPC1L
   Evidence: PMID 12739169, 18305372
   MetaNetX MNXR103385

60. MAR05426
   acetoacetate [cytosol] + pyruvate [mitochondria] <=> acetoacetate [mitochondria] + pyruvate [cytosol]
   MetaNetX MNXR105475

61. MAR04930
   H+ [cytosol] + pyruvate [cytosol] <=> H+ [peroxisome] + pyruvate [peroxisome]
   Genes: SLC16A8 or SLC16A6 or SLC16A7 or SLC16A3 or SLC16A1 or SLC16A4 or SLC16A5
   Evidence: PMID 12739169, 18305372
   Rhea 64723, 64720; MetaNetX MNXR103385

62. Pyruvate Transport by Smct1
   Na+ [extracellular] + pyruvate [extracellular] <=> Na+ [cytosol] + pyruvate [cytosol]
   Genes: SLC5A8

63. MAR06017
   propanoate [cytosol] + pyruvate [extracellular] => propanoate [extracellular] + pyruvate [cytosol]
   Genes: SLC16A8 or SLC16A6 or SLC16A7 or SLC16A3 or SLC16A1 or SLC16A4 or SLC16A5
   Evidence: PMID 12739169
   MetaNetX MNXR105998 Closed in the default model.

64. MAR06010
   2-hydroxybutyrate [cytosol] + propanoate [extracellular] => 2-hydroxybutyrate [extracellular] + propanoate [cytosol]
   Genes: SLC16A8 or SLC16A6 or SLC16A7 or SLC16A3 or SLC16A1 or SLC16A4 or SLC16A5
   Evidence: PMID 12739169
   MetaNetX MNXR105991 Closed in the default model.

65. MAR06037
   formate [cytosol] + propanoate [extracellular] <=> formate [extracellular] + propanoate [cytosol]
   Genes: SLC16A8 or SLC16A6 or SLC16A7 or SLC16A3 or SLC16A1 or SLC16A4 or SLC16A5
   Evidence: PMID 12739169
   MetaNetX MNXR106018

66. MAR06009
   2-hydroxybutyrate [cytosol] + formate [extracellular] => 2-hydroxybutyrate [extracellular] + formate [cytosol]
   Genes: SLC16A8 or SLC16A6 or SLC16A7 or SLC16A3 or SLC16A1 or SLC16A4 or SLC16A5
   Evidence: PMID 12739169
   MetaNetX MNXR105990 Closed in the default model.

67. MAR06039
   butyrate [cytosol] + formate [extracellular] <=> butyrate [extracellular] + formate [cytosol]
   Genes: SLC16A8 or SLC16A6 or SLC16A7 or SLC16A3 or SLC16A1 or SLC16A4 or SLC16A5
   Evidence: PMID 12739169
   MetaNetX MNXR106020

68. MAR00155
   butyrate [extracellular] => butyrate [cytosol]
   Genes: SLC27A6 or FABP3 or SLC27A1 or CD36 or SLC27A3 or FABP2 or FABP1 or FABP7 or FABP5 or SLC27A4 or FABP6 or FABP4 or FABP12 or FABP9 Closed in the default model.

69. MAR06019
   butyrate [cytosol] + pyruvate [extracellular] => butyrate [extracellular] + pyruvate [cytosol]
   Genes: SLC16A8 or SLC16A6 or SLC16A7 or SLC16A3 or SLC16A1 or SLC16A4 or SLC16A5
   Evidence: PMID 12739169
   MetaNetX MNXR106000 Closed in the default model.

70. MAR06012
   2-hydroxybutyrate [cytosol] + butyrate [extracellular] => 2-hydroxybutyrate [extracellular] + butyrate [cytosol]
   Genes: SLC16A8 or SLC16A6 or SLC16A7 or SLC16A3 or SLC16A1 or SLC16A4 or SLC16A5
   Evidence: PMID 12739169
   MetaNetX MNXR105993 Closed in the default model.

71. MAR06043
   butyrate [cytosol] + propanoate [extracellular] => butyrate [extracellular] + propanoate [cytosol]
   Genes: SLC16A8 or SLC16A6 or SLC16A7 or SLC16A3 or SLC16A1 or SLC16A4 or SLC16A5
   Evidence: PMID 12739169
   MetaNetX MNXR106024 Closed in the default model.

72. MAR06027
   AKG [cytosol] + butyrate [extracellular] => AKG [extracellular] + butyrate [cytosol]
   Genes: SLC16A8 or SLC16A6 or SLC16A7 or SLC16A3 or SLC16A1 or SLC16A4 or SLC16A5
   Evidence: PMID 12739169
   MetaNetX MNXR106008 Closed in the default model.

73. MAR05992
   AKG [extracellular] + 3 Na+ [extracellular] => AKG [cytosol] + 3 Na+ [cytosol]
   Genes: SLC13A3
   Evidence: PMID 12739168, 12915942
   MetaNetX MNXR95662 Closed in the default model.

74. MAR06023
   AKG [cytosol] + formate [extracellular] => AKG [extracellular] + formate [cytosol]
   Genes: SLC16A8 or SLC16A6 or SLC16A7 or SLC16A3 or SLC16A1 or SLC16A4 or SLC16A5
   Evidence: PMID 12739169
   MetaNetX MNXR106004 Closed in the default model.

75. MAR06025
   acetoacetate [extracellular] + AKG [cytosol] <=> acetoacetate [cytosol] + AKG [extracellular]
   Genes: SLC16A8 or SLC16A6 or SLC16A7 or SLC16A3 or SLC16A1 or SLC16A4 or SLC16A5
   Evidence: PMID 12739169
   MetaNetX MNXR106006

76. MAR06005
   acetoacetate [cytosol] + retinoate [extracellular] => acetoacetate [extracellular] + retinoate [cytosol]
   Genes: SLC16A8 or SLC16A6 or SLC16A7 or SLC16A3 or SLC16A1 or SLC16A4 or SLC16A5
   Evidence: PMID 12739169
   MetaNetX MNXR105986 Closed in the default model.

77. MAR06047
   (R)-3-hydroxybutanoate [cytosol] + acetoacetate [extracellular] => (R)-3-hydroxybutanoate [extracellular] + acetoacetate [cytosol]
   Genes: SLC16A8 or SLC16A6 or SLC16A7 or SLC16A3 or SLC16A1 or SLC16A4 or SLC16A5
   Evidence: PMID 12739169
   MetaNetX MNXR106028 Closed in the default model.

78. MAR06046
   acetoacetate [cytosol] + butyrate [extracellular] => acetoacetate [extracellular] + butyrate [cytosol]
   Genes: SLC16A8 or SLC16A6 or SLC16A7 or SLC16A3 or SLC16A1 or SLC16A4 or SLC16A5
   Evidence: PMID 12739169
   MetaNetX MNXR106027 Closed in the default model.

79. MAR06051
   butyrate [cytosol] + retinoate [extracellular] => butyrate [extracellular] + retinoate [cytosol]
   Genes: SLC16A8 or SLC16A6 or SLC16A7 or SLC16A3 or SLC16A1 or SLC16A4 or SLC16A5
   Evidence: PMID 12739169
   MetaNetX MNXR106032 Closed in the default model.

80. MAR06034
   acetate [cytosol] + butyrate [extracellular] => acetate [extracellular] + butyrate [cytosol]
   Genes: SLC16A8 or SLC16A6 or SLC16A7 or SLC16A3 or SLC16A1 or SLC16A4 or SLC16A5
   Evidence: PMID 12739169
   MetaNetX MNXR106015 Closed in the default model.

81. MAR06033
   acetate [extracellular] + L-lactate [cytosol] => acetate [cytosol] + L-lactate [extracellular]
   Genes: SLC16A8 or SLC16A6 or SLC16A7 or SLC16A3 or SLC16A1 or SLC16A4 or SLC16A5
   Evidence: PMID 12739169
   MetaNetX MNXR106014 Closed in the default model.

82. MAR06032
   acetate [cytosol] + propanoate [extracellular] => acetate [extracellular] + propanoate [cytosol]
   Genes: SLC16A8 or SLC16A6 or SLC16A7 or SLC16A3 or SLC16A1 or SLC16A4 or SLC16A5
   Evidence: PMID 12739169
   MetaNetX MNXR106013 Closed in the default model.

83. MAR06036
   (R)-3-hydroxybutanoate [cytosol] + acetate [extracellular] => (R)-3-hydroxybutanoate [extracellular] + acetate [cytosol]
   Genes: SLC16A8 or SLC16A6 or SLC16A7 or SLC16A3 or SLC16A1 or SLC16A4 or SLC16A5
   Evidence: PMID 12739169
   MetaNetX MNXR106017 Closed in the default model.

84. MAR06035
   acetate [cytosol] + retinoate [extracellular] => acetate [extracellular] + retinoate [cytosol]
   Genes: SLC16A8 or SLC16A6 or SLC16A7 or SLC16A3 or SLC16A1 or SLC16A4 or SLC16A5
   Evidence: PMID 12739169
   MetaNetX MNXR106016 Closed in the default model.

85. MAR06049
   L-lactate [cytosol] + retinoate [extracellular] <=> L-lactate [extracellular] + retinoate [cytosol]
   Genes: SLC16A8 or SLC16A6 or SLC16A7 or SLC16A3 or SLC16A1 or SLC16A4 or SLC16A5
   Evidence: PMID 12739169
   MetaNetX MNXR106030

86. MAR05998
   H+ [extracellular] + L-lactate [extracellular] => H+ [cytosol] + L-lactate [cytosol]
   Genes: SLC16A8 or SLC16A6 or SLC16A7 or SLC16A3 or SLC16A1 or SLC16A4 or SLC16A5
   Evidence: PMID 12739169, 18305372 Closed in the default model.

87. MAR06018
   L-lactate [cytosol] + pyruvate [extracellular] => L-lactate [extracellular] + pyruvate [cytosol]
   Genes: SLC16A8 or SLC16A6 or SLC16A7 or SLC16A3 or SLC16A1 or SLC16A4 or SLC16A5
   Evidence: PMID 12739169
   MetaNetX MNXR105999 Closed in the default model.

88. MAR06011
   2-hydroxybutyrate [cytosol] + L-lactate [extracellular] => 2-hydroxybutyrate [extracellular] + L-lactate [cytosol]
   Genes: SLC16A8 or SLC16A6 or SLC16A7 or SLC16A3 or SLC16A1 or SLC16A4 or SLC16A5
   Evidence: PMID 12739169
   MetaNetX MNXR105992 Closed in the default model.

89. MAR06026
   AKG [cytosol] + L-lactate [extracellular] <=> AKG [extracellular] + L-lactate [cytosol]
   Genes: SLC16A8 or SLC16A6 or SLC16A7 or SLC16A3 or SLC16A1 or SLC16A4 or SLC16A5
   Evidence: PMID 12739169
   MetaNetX MNXR106007

90. MAR06029
   (R)-3-hydroxybutanoate [cytosol] + AKG [extracellular] => (R)-3-hydroxybutanoate [extracellular] + AKG [cytosol]
   Genes: SLC16A8 or SLC16A6 or SLC16A7 or SLC16A3 or SLC16A1 or SLC16A4 or SLC16A5
   Evidence: PMID 12739169
   MetaNetX MNXR106010 Closed in the default model.

91. MAR06024
   AKG [cytosol] + propanoate [extracellular] => AKG [extracellular] + propanoate [cytosol]
   Genes: SLC16A8 or SLC16A6 or SLC16A7 or SLC16A3 or SLC16A1 or SLC16A4 or SLC16A5
   Evidence: PMID 12739169
   MetaNetX MNXR106005 Closed in the default model.

92. MAR06030
   2-hydroxybutyrate [cytosol] + AKG [extracellular] => 2-hydroxybutyrate [extracellular] + AKG [cytosol]
   Genes: SLC16A8 or SLC16A6 or SLC16A7 or SLC16A3 or SLC16A1 or SLC16A4 or SLC16A5
   Evidence: PMID 12739169
   MetaNetX MNXR106011 Closed in the default model.

93. MAR06028
   AKG [cytosol] + retinoate [extracellular] => AKG [extracellular] + retinoate [cytosol]
   Genes: SLC16A8 or SLC16A6 or SLC16A7 or SLC16A3 or SLC16A1 or SLC16A4 or SLC16A5
   Evidence: PMID 12739169
   MetaNetX MNXR106009 Closed in the default model.

94. Transport of 2-Oxoadipate by Alpha-Ketoglutarate Antiport, EC 3.1.1.4
   2-oxoadipate [cytosol] + AKG [extracellular] => AKG [cytosol] + 2-oxoadipate [extracellular] Closed in the default model.

95. MAR09623
   AKG [cytosol] + dehydroepiandrosterone sulfate [extracellular] => AKG [extracellular] + dehydroepiandrosterone sulfate [cytosol]
   Genes: SLC22A7 or SLC22A11 Closed in the default model.

96. Transport of Homovanillate by Oat3
   AKG [extracellular] + homovanillate [cytosol] => AKG [cytosol] + homovanillate [extracellular]
   Genes: SLC22A8
   Evidence: PMID 11967025, 12679720, 21865262 Closed in the default model.

97. MAR09624
   AKG [cytosol] + estrone 3-sulfate [extracellular] => AKG [extracellular] + estrone 3-sulfate [cytosol]
   Genes: SLC22A7 or SLC22A11 Closed in the default model.

98. Transport of 3-Hydroxy-Glutarate, Extracellular, Antiport
   AKG [extracellular] + 3-Hydroxy-Glutarate [cytosol] => AKG [cytosol] + 3-Hydroxy-Glutarate [extracellular]
   Genes: SLC22A8 Closed in the default model.

99. MAR08022
   AKG [cytosol] + L-2-aminoadipate [mitochondria] => AKG [mitochondria] + L-2-aminoadipate [cytosol]
   Genes: SLC25A21
   MetaNetX MNXR94780 Closed in the default model.

100. MAR04852
   AKG [cytosol] + malate [mitochondria] <=> AKG [mitochondria] + malate [cytosol]
   Genes: SLC25A11
   Evidence: PMID 14598172, 17173541, 18406340, 10585886, 4424886, 4441366, 5099217, 8329439
   MetaNetX MNXR95659

101. MAR06286
   AKG [mitochondria] + citrate [cytosol] + H+ [cytosol] => AKG [cytosol] + citrate [mitochondria] + H+ [mitochondria]
   Genes: SLC25A1
   Evidence: PMID 14598172
   MetaNetX MNXR106262 Closed in the default model.

102. MAR04851
   AKG [cytosol] + succinate [mitochondria] => AKG [mitochondria] + succinate [cytosol]
   Genes: SLC25A10
   Evidence: PMID 14598172, 17173541, 18406340, 10585886, 4424886, 4441366, 5099217, 8329439
   MetaNetX MNXR105393 Closed in the default model.

103. MAR06289
   AKG [mitochondria] + H+ [cytosol] + isocitrate [cytosol] => AKG [cytosol] + H+ [mitochondria] + isocitrate [mitochondria]
   Genes: SLC25A1
   Evidence: PMID 14598172
   MetaNetX MNXR106265 Closed in the default model.

104. MAR06330
   AKG [cytosol] + Pi [mitochondria] => AKG [mitochondria] + Pi [cytosol]
   Genes: SLC25A10
   Evidence: PMID 14598172, 10585886, 4424886, 4441366, 5099217, 8329439
   MetaNetX MNXR106292 Closed in the default model.

105. MAR06293
   AKG [mitochondria] + cis-aconitate [cytosol] + H+ [cytosol] => AKG [cytosol] + cis-aconitate [mitochondria] + H+ [mitochondria]
   Genes: SLC25A1
   Evidence: PMID 14598172
   MetaNetX MNXR106269 Closed in the default model.

106. MAR00713
   AKG [cytosol] + isocitrate [peroxisome] => AKG [peroxisome] + isocitrate [cytosol]
   Genes: HIF1A
   Evidence: PMID 16919238, 14598172, 18406340, 8132483, 16919238, 17173541
   MetaNetX MNXR95658

107. MAR06290
   H+ [cytosol] + isocitrate [cytosol] + succinate [mitochondria] => H+ [mitochondria] + isocitrate [mitochondria] + succinate [cytosol]
   Genes: SLC25A1
   Evidence: PMID 14598172
   MetaNetX MNXR106266 Closed in the default model.

108. MAR04972
   citrate [cytosol] + isocitrate [mitochondria] => citrate [mitochondria] + isocitrate [cytosol]
   Genes: SLC25A1
   Evidence: PMID 14598172
   MetaNetX MNXR96755 Closed in the default model.

109. MAR04964
   citrate [mitochondria] + H+ [mitochondria] + malate [cytosol] => citrate [cytosol] + H+ [cytosol] + malate [mitochondria]
   Genes: SLC25A1
   Evidence: PMID 14598172, 18406340, 8132483, 16919238, 17173541
   MetaNetX MNXR96753 Closed in the default model.

110. MAR06287
   citrate [cytosol] + H+ [cytosol] + succinate [mitochondria] => citrate [mitochondria] + H+ [mitochondria] + succinate [cytosol]
   Genes: SLC25A1
   Evidence: PMID 14598172
   MetaNetX MNXR106263 Closed in the default model.

111. MAR04971
   citrate [mitochondria] + PEP [cytosol] => citrate [cytosol] + PEP [mitochondria]
   Genes: SLC25A1
   Evidence: PMID 14598172
   MetaNetX MNXR96754 Closed in the default model.

112. MAR06288
   citrate [cytosol] + H+ [cytosol] + oxalate [mitochondria] => citrate [mitochondria] + H+ [mitochondria] + oxalate [cytosol]
   Genes: SLC25A1
   Evidence: PMID 14598172
   MetaNetX MNXR106264 Closed in the default model.

113. MAR04957
   citrate [mitochondria] => citrate [cytosol]

114. Citrate Transport, Mitochondrial, EC 4.2.1.56
   citrate [cytosol] + malate [mitochondria] => citrate [mitochondria] + malate [cytosol]
   Genes: SLC25A1
   Evidence: PMID 14598172
   MetaNetX MNXR96753 Closed in the default model.

115. MAR06276
   cis-aconitate [cytosol] + citrate [mitochondria] => cis-aconitate [mitochondria] + citrate [cytosol]
   Genes: SLC25A1
   Evidence: PMID 14598172
   MetaNetX MNXR106253 Closed in the default model.

116. MAR06298
   cis-aconitate [mitochondria] + PEP [cytosol] <=> cis-aconitate [cytosol] + PEP [mitochondria]
   Genes: SLC25A1
   Evidence: PMID 14598172
   MetaNetX MNXR106274

117. MAR06277
   cis-aconitate [cytosol] + isocitrate [mitochondria] => cis-aconitate [mitochondria] + isocitrate [cytosol]
   Genes: SLC25A1
   Evidence: PMID 14598172
   MetaNetX MNXR106254 Closed in the default model.

118. Mitochondrial Carrier (Mc) Tcdb:2.A.29.7.2
   AKG [cytosol] + cis-aconitate [mitochondria] => AKG [mitochondria] + cis-aconitate [cytosol]
   Genes: SLC25A1
   Evidence: PMID 14598172, 16919238, 17173541, 18406340, 8132483
   MetaNetX MNXR106258 Closed in the default model.

119. MAR06294
   cis-aconitate [cytosol] + H+ [cytosol] + succinate [mitochondria] => cis-aconitate [mitochondria] + H+ [mitochondria] + succinate [cytosol]
   Genes: SLC25A1
   Evidence: PMID 14598172
   MetaNetX MNXR106270 Closed in the default model.

120. Mitochondrial Carrier (Mc) Tcdb:2.A.29.7.2
   cis-aconitate [mitochondria] + succinate [cytosol] <=> cis-aconitate [cytosol] + succinate [mitochondria]
   Genes: SLC25A1
   Evidence: PMID 14598172, 16919238, 17173541, 18406340, 8132483
   MetaNetX MNXR106259

121. MAR06295
   cis-aconitate [cytosol] + H+ [cytosol] + malate [mitochondria] => cis-aconitate [mitochondria] + H+ [mitochondria] + malate [cytosol]
   Genes: SLC25A1
   Evidence: PMID 14598172
   MetaNetX MNXR106271 Closed in the default model.

122. Mitochondrial Carrier (Mc) Tcdb:2.A.29.7.2
   cis-aconitate [mitochondria] + malate [cytosol] => cis-aconitate [cytosol] + malate [mitochondria]
   Genes: SLC25A1
   Evidence: PMID 14598172, 16919238, 17173541, 18406340, 8132483
   MetaNetX MNXR106260 Closed in the default model.

123. MAR06296
   cis-aconitate [cytosol] + H+ [cytosol] + oxalate [mitochondria] => cis-aconitate [mitochondria] + H+ [mitochondria] + oxalate [cytosol]
   Genes: SLC25A1
   Evidence: PMID 14598172
   MetaNetX MNXR106272 Closed in the default model.

124. Mitochondrial Carrier (Mc) Tcdb:2.A.29.7.2
   cis-aconitate [mitochondria] + oxalate [cytosol] => cis-aconitate [cytosol] + oxalate [mitochondria]
   Genes: SLC25A1
   Evidence: PMID 14598172, 16919238, 17173541, 18406340, 8132483
   MetaNetX MNXR106261 Closed in the default model.

125. Transport of Cis-Aconitate, Extracellular
   cis-aconitate [cytosol] + 3 Na+ [cytosol] => 3 Na+ [extracellular] + cis-aconitate [extracellular] Closed in the default model.

126. MAR06292
   H+ [cytosol] + isocitrate [cytosol] + oxalate [mitochondria] => H+ [mitochondria] + isocitrate [mitochondria] + oxalate [cytosol]
   Genes: SLC25A1
   Evidence: PMID 14598172
   MetaNetX MNXR106268 Closed in the default model.

127. MAR06297
   isocitrate [mitochondria] + PEP [cytosol] => isocitrate [cytosol] + PEP [mitochondria]
   Genes: SLC25A1
   Evidence: PMID 14598172
   MetaNetX MNXR106273 Closed in the default model.

128. MAR06291
   H+ [cytosol] + isocitrate [cytosol] + malate [mitochondria] => H+ [mitochondria] + isocitrate [mitochondria] + malate [cytosol]
   Genes: SLC25A1
   Evidence: PMID 14598172
   MetaNetX MNXR106267

129. Mitochondrial Carrier (Mc) Tcdb:2.A.29.7.2
   isocitrate [mitochondria] + malate [cytosol] => isocitrate [cytosol] + malate [mitochondria]
   Genes: SLC25A1
   Evidence: PMID 14598172, 16919238, 17173541, 18406340, 8132483
   MetaNetX MNXR101344 Closed in the default model.

130. MAR06986
   isocitrate [cytosol] <=> isocitrate [peroxisome]

131. Mitochondrial Carrier (Mc) Tcdb:2.A.29.7.2
   isocitrate [mitochondria] + succinate [cytosol] <=> isocitrate [cytosol] + succinate [mitochondria]
   Genes: SLC25A1
   Evidence: PMID 14598172, 16919238, 17173541, 18406340, 8132483
   MetaNetX MNXR106256

132. Transport of Isocitrate
   isocitrate [extracellular] <=> isocitrate [cytosol]

133. MAR04854
   fumarate [cytosol] + succinate [mitochondria] => fumarate [mitochondria] + succinate [cytosol]
   Genes: SLC25A10
   Evidence: PMID 14598172, 17173541, 18406340, 10585886, 4424886, 4441366, 5099217, 8329439
   Rhea 29326, 29323; MetaNetX MNXR104633 Closed in the default model.

134. MAR04855
   fumarate [cytosol] + malate [mitochondria] <=> fumarate [mitochondria] + malate [cytosol]
   Genes: SLC25A11
   Evidence: PMID 14598172, 17173541, 18406340, 10585886, 4424886, 4441366, 5099217, 8329439
   MetaNetX MNXR105394

135. MAR04865
   malate [cytosol] + Pi [mitochondria] => malate [mitochondria] + Pi [cytosol]
   Genes: SLC25A10
   Evidence: PMID 14598172, 10585886, 4424886, 4441366, 5099217, 8329439
   MetaNetX MNXR101374 Closed in the default model.

136. MAR03949
   malate [mitochondria] + OAA [cytosol] => malate [cytosol] + OAA [mitochondria]
   MetaNetX MNXR101346 Closed in the default model.

137. MAR04867
   malate [cytosol] + sulfate [mitochondria] => malate [mitochondria] + sulfate [cytosol]
   Genes: SLC25A10
   Evidence: PMID 14598172, 10585886, 4424886, 4441366, 5099217, 8329439
   MetaNetX MNXR101349 Closed in the default model.

138. MAR01913
   2 ATP [cytosol] + 2 H2O [cytosol] + sulfate [cytosol] => 2 ADP [cytosol] + 2 H+ [cytosol] + 2 Pi [cytosol] + sulfate [extracellular]
   Evidence: PMID 15297262
   MetaNetX MNXR105437 Closed in the default model.

139. MAR01914
   HCO3- [cytosol] + sulfate [extracellular] => HCO3- [extracellular] + sulfate [cytosol]
   Genes: SLC26A3 or SLC26A8 or SLC26A1 or SLC26A7 or SLC26A2 or SLC26A9 or SLC26A11
   Evidence: PMID 12759755 Closed in the default model.

140. MAR06069
   HCO3- [cytosol] + lithocholate [extracellular] + S-glutathionyl-2-4-dinitrobenzene [cytosol] <=> HCO3- [extracellular] + lithocholate [cytosol] + S-glutathionyl-2-4-dinitrobenzene [extracellular]
   Genes: SLCO1A2 and SLCO1B3
   Evidence: PMID 11076394, 11076396, 14579113
   MetaNetX MNXR106064

141. MAR06070
   HCO3- [cytosol] + lithocholate [extracellular] + S-glutathionyl-ethacrynic acid [cytosol] <=> HCO3- [extracellular] + lithocholate [cytosol] + S-glutathionyl-ethacrynic acid [extracellular]
   Genes: SLCO1A2 and SLCO1B3
   Evidence: PMID 11076394, 11076396, 14579113
   MetaNetX MNXR106065

142. MAR06072
   HCO3- [cytosol] + S-glutathionyl-2-4-dinitrobenzene [cytosol] + taurolithocholate [extracellular] <=> HCO3- [extracellular] + S-glutathionyl-2-4-dinitrobenzene [extracellular] + taurolithocholate [cytosol]
   Genes: SLCO1A2 and SLCO1B3
   Evidence: PMID 11076394, 11076396, 14579113
   MetaNetX MNXR106067

143. MAR06075
   glycolithocholate [extracellular] + HCO3- [cytosol] + S-glutathionyl-2-4-dinitrobenzene [cytosol] <=> glycolithocholate [cytosol] + HCO3- [extracellular] + S-glutathionyl-2-4-dinitrobenzene [extracellular]
   Genes: SLCO1A2 and SLCO1B3
   Evidence: PMID 11076394, 11076396, 14579113
   MetaNetX MNXR106070

144. MAR06084
   glycoursodeoxycholate [extracellular] + HCO3- [cytosol] + S-glutathionyl-2-4-dinitrobenzene [cytosol] <=> glycoursodeoxycholate [cytosol] + HCO3- [extracellular] + S-glutathionyl-2-4-dinitrobenzene [extracellular]
   Genes: SLCO1A2 and SLCO1B3
   Evidence: PMID 11076394, 11076396, 14579113
   MetaNetX MNXR106079

145. MAR06087
   HCO3- [cytosol] + S-glutathionyl-2-4-dinitrobenzene [cytosol] + sulfoglycolithocholate [extracellular] <=> HCO3- [extracellular] + S-glutathionyl-2-4-dinitrobenzene [extracellular] + sulfoglycolithocholate [cytosol]
   Genes: SLCO1A2 and SLCO1B3
   Evidence: PMID 11076394, 11076396, 14579113
   MetaNetX MNXR106082

146. MAR06118
   HCO3- [cytosol] + reverse triiodthyronine [extracellular] + S-glutathionyl-2-4-dinitrobenzene [cytosol] <=> HCO3- [extracellular] + reverse triiodthyronine [cytosol] + S-glutathionyl-2-4-dinitrobenzene [extracellular]
   Genes: SLCO1A2 and SLCO1B3
   Evidence: PMID 14579113, 11076396
   MetaNetX MNXR106110

147. MAR06128
   HCO3- [cytosol] + leukotriene C4 [extracellular] + S-glutathionyl-ethacrynic acid [cytosol] <=> HCO3- [extracellular] + leukotriene C4 [cytosol] + S-glutathionyl-ethacrynic acid [extracellular]
   Genes: SLCO1B1
   Evidence: PMID 14579113, 11076396
   MetaNetX MNXR106120

148. MAR06132
   estrone 3-sulfate [extracellular] + HCO3- [cytosol] + S-glutathionyl-ethacrynic acid [cytosol] <=> estrone 3-sulfate [cytosol] + HCO3- [extracellular] + S-glutathionyl-ethacrynic acid [extracellular]
   Genes: SLCO1B1
   Evidence: PMID 14579113, 11076396
   MetaNetX MNXR106123

149. MAR07944
   estrone 3-sulfate [cytosol] => estrone 3-sulfate [endoplasmic reticulum] Closed in the default model.

150. Estrone-Sulphate Transport by ABCa11
   ATP [cytosol] + estrone 3-sulfate [cytosol] + H2O [cytosol] => ADP [cytosol] + estrone 3-sulfate [extracellular] + H+ [cytosol] + Pi [cytosol]
   Genes: ABCC11
   Rhea 61349, 61348 Closed in the default model.

151. MAR06129
   estrone 3-sulfate [extracellular] + HCO3- [cytosol] => estrone 3-sulfate [cytosol] + HCO3- [extracellular]
   Genes: SLCO1A2 or SLCO4A1 or SLCO1B3 or SLCO1B1 or SLCO2B1 or SLCO1C1 or SLCO3A1
   MetaNetX MNXR97961 Closed in the default model.

152. MAR06134
   dehydroepiandrosterone sulfate [extracellular] + HCO3- [cytosol] + S-glutathionyl-2-4-dinitrobenzene [cytosol] <=> dehydroepiandrosterone sulfate [cytosol] + HCO3- [extracellular] + S-glutathionyl-2-4-dinitrobenzene [extracellular]
   Genes: SLCO1B1
   Evidence: PMID 14579113, 11076396
   MetaNetX MNXR106125

153. MAR07951
   dehydroepiandrosterone sulfate [cytosol] => dehydroepiandrosterone sulfate [endoplasmic reticulum]
   MetaNetX MNXR97401 Closed in the default model.

154. Dhea Transport by ABCa11
   ATP [cytosol] + dehydroepiandrosterone sulfate [cytosol] + H2O [cytosol] => ADP [cytosol] + dehydroepiandrosterone sulfate [extracellular] + H+ [cytosol] + Pi [cytosol]
   Genes: ABCC11 Closed in the default model.